EMBL GEMs Caulobacter crescentus CB15: Membrane Lipid Metabolism
Organism: Caulobacter crescentus CB15
56 reactions and 37 genes.
The model file names no subsystems; reactions are grouped by the subsystem or pathway that their identifiers have in BiGG, VMH, KEGG or MetaCyc, so a group may be only a fragment of its pathway.

1. Acyl-CoA dehydrogenase (butanoyl-CoA), EC 1.3.99.3
   Butanoyl-CoA + FAD <-> Crotonoyl-CoA + FADH2  (cytosol)
   Genes: NP_418899.1 or NP_420123.1 or NP_420163.1 or NP_420855.1

2. 3-hydroxyacyl-CoA dehydratase (3-hydroxybutanoyl-CoA), EC 4.2.1.55
   (S)-3-Hydroxybutanoyl-CoA <-> Crotonoyl-CoA + H2O  (cytosol)
   Genes: NP_418826.1 or NP_419172.1 or NP_419763.1 or NP_420531.1 or NP_420621.1 or NP_420622.1 or NP_421377.1 or NP_421983.1

3. Acyl-CoA dehydrogenase (hexanoyl-CoA), EC 1.3.99.3
   FAD + Hexanoyl-CoA (n-C6:0CoA) <-> FADH2 + Trans-Hex-2-enoyl-CoA  (cytosol)
   Genes: NP_418899.1 or NP_420123.1 or NP_420163.1 or NP_420855.1

4. 3-hydroxyacyl-CoA dehydratase (3-hydroxyhexanoyl-CoA), EC 4.2.1.74
   (S)-3-Hydroxyhexanoyl-CoA <-> H2O + Trans-Hex-2-enoyl-CoA  (cytosol)
   Genes: NP_418826.1 or NP_419172.1 or NP_419763.1 or NP_420531.1 or NP_420621.1 or NP_420622.1 or NP_421377.1 or NP_421983.1

5. Acyl-CoA dehydrogenase (octanoyl-CoA), EC 1.3.99.3
   FAD + Octanoyl-CoA (n-C8:0CoA) <-> FADH2 + Trans-Oct-2-enoyl-CoA  (cytosol)
   Genes: NP_418899.1 or NP_420123.1 or NP_420163.1 or NP_420855.1

6. 3-hydroxyacyl-CoA dehydratase (3-hydroxyoctanoyl-CoA), EC 4.2.1.74
   (S)-3-Hydroxyoctanoyl-CoA <-> H2O + Trans-Oct-2-enoyl-CoA  (cytosol)
   Genes: NP_418826.1 or NP_419172.1 or NP_419763.1 or NP_420531.1 or NP_420621.1 or NP_420622.1 or NP_421377.1 or NP_421983.1

7. Acyl-CoA dehydrogenase (dodecanoyl-CoA), EC 1.3.99.3
   Dodecanoyl-CoA (n-C12:0CoA) + FAD -> Trans-Dodec-2-enoyl-CoA + FADH2  (cytosol)
   Genes: NP_418899.1 or NP_420123.1 or NP_420163.1 or NP_420855.1

8. 3-hydroxyacyl-CoA dehydratase (3-hydroxydodecanoyl-CoA), EC 4.2.1.74
   (S)-3-Hydroxydodecanoyl-CoA <-> Trans-Dodec-2-enoyl-CoA + H2O  (cytosol)
   Genes: NP_418826.1 or NP_419172.1 or NP_419763.1 or NP_420531.1 or NP_420621.1 or NP_420622.1 or NP_421377.1 or NP_421983.1

9. Acyl-CoA dehydrogenase (tetradecanoyl-CoA), EC 1.3.99.3
   FAD + Tetradecanoyl-CoA (n-C14:0CoA) <-> FADH2 + Trans-Tetradec-2-enoyl-CoA  (cytosol)
   Genes: NP_418899.1 or NP_420123.1 or NP_420163.1 or NP_420855.1

10. 3-cis-2-trans-enoyl-CoA isomerase, EC 5.3.3.8
   Tetradecenoyl-CoA (n-C14:1CoA) <-> Trans-Tetradec-2-enoyl-CoA  (cytosol)
   Genes: NP_419172.1 or NP_419249.1 or NP_419763.1 or NP_420531.1 or NP_420622.1 or NP_421377.1

11. 3-hydroxyacyl-CoA dehydratase (3-hydroxytetradecanoyl-CoA), EC 4.2.1.74
   (S)-3-Hydroxytetradecanoyl-CoA <-> H2O + Trans-Tetradec-2-enoyl-CoA  (cytosol)
   Genes: NP_418826.1 or NP_419172.1 or NP_419763.1 or NP_420531.1 or NP_420621.1 or NP_420622.1 or NP_421377.1 or NP_421983.1

12. Acyl-CoA dehydrogenase (octadecanoyl-CoA)
   FAD + Stearoyl-CoA (n-C18:0CoA) <-> FADH2 + Trans-Octadec-2-enoyl-CoA  (cytosol)
   Genes: NP_418899.1 or NP_420123.1 or NP_420163.1 or NP_420855.1

13. 3-cis-2-trans-enoyl-CoA isomerase, EC 5.3.3.8
   Octadecenoyl-CoA (n-C18:1CoA) <-> Trans-Octadec-2-enoyl-CoA  (cytosol)
   Genes: NP_419172.1 or NP_419249.1 or NP_419763.1 or NP_420531.1 or NP_420622.1 or NP_421377.1

14. 3-hydroxyacyl-CoA dehydratase (3-hydroxyoctadecanoyl-CoA), EC 4.2.1.134
   (S)-3-Hydroxyoctadecanoyl-CoA <-> H2O + Trans-Octadec-2-enoyl-CoA  (cytosol)
   Genes: NP_419172.1 or NP_419763.1 or NP_420531.1 or NP_420621.1 or NP_420622.1 or NP_421377.1 or NP_421983.1

15. 3-cis-2-trans-enoyl-CoA isomerase, EC 5.3.3.8
   Hexadecenoyl-CoA (n-C16:1CoA) <-> Trans-Hexadec-2-enoyl-CoA  (cytosol)
   Genes: NP_419172.1 or NP_419249.1 or NP_419763.1 or NP_420531.1 or NP_420622.1 or NP_421377.1

16. Acyl-CoA dehydrogenase (hexadecanoyl-CoA), EC 1.3.99.3
   FAD + Palmitoyl-CoA (n-C16:0CoA) <-> FADH2 + Trans-Hexadec-2-enoyl-CoA  (cytosol)
   Genes: NP_418899.1 or NP_420123.1 or NP_420163.1 or NP_420855.1

17. 3-hydroxyacyl-CoA dehydratase (3-hydroxyhexadecanoyl-CoA), EC 4.2.1.74
   (S)-3-Hydroxyhexadecanoyl-CoA <-> H2O + Trans-Hexadec-2-enoyl-CoA  (cytosol)
   Genes: NP_418826.1 or NP_419172.1 or NP_419763.1 or NP_420531.1 or NP_420621.1 or NP_420622.1 or NP_421377.1 or NP_421983.1

18. Acetyl-CoA C-acetyltransferase, EC 2.3.1.9
   2 Acetyl-CoA <-> Acetoacetyl-CoA + CoA  (cytosol)
   Genes: NP_418896.1 or NP_419329.1 or NP_419596.1 or NP_420245.1 or NP_420774.1 or NP_421210.1 or NP_422256.1

19. 3-hydroxyacyl-CoA dehydrogenase (acetoacetyl-CoA), EC 1.1.1.35
   Acetoacetyl-CoA + H+ + NADH <-> (S)-3-Hydroxybutanoyl-CoA + NAD+  (cytosol)
   Genes: NP_419532.1 or NP_421983.1

20. 3-hydroxyacyl-CoA dehydrogenase (acetoacetyl-CoA), EC 1.1.1.35
   (S)-3-Hydroxybutanoyl-CoA + NAD+ -> Acetoacetyl-CoA + H+ + NADH  (cytosol)
   Genes: NP_418943.1 or NP_419249.1 or NP_420621.1 or NP_421983.1

21. 3-ketoacyl-CoA thiolase, EC 2.3.1.9
   Acetoacetyl-CoA + CoA -> 2 Acetyl-CoA  (cytosol)
   Genes: NP_419596.1 or NP_419711.1

22. Acetyl-CoA C-acyltransferase (butanoyl-CoA) (r), EC 2.3.1.9
   Acetyl-CoA + Butanoyl-CoA <-> 3-Oxohexanoyl-CoA + CoA  (cytosol)
   Genes: NP_418896.1 or NP_419329.1 or NP_419596.1

23. 3-hydroxyacyl-CoA dehydrogenase (3-oxohexanoyl-CoA), EC 1.1.1.35
   3-Oxohexanoyl-CoA + H+ + NADH <-> (S)-3-Hydroxyhexanoyl-CoA + NAD+  (cytosol)
   Genes: NP_419532.1 or NP_421983.1

24. 3-hydroxyacyl-CoA dehydrogenase (3-oxohexanoyl-CoA), EC 1.1.1.35
   (S)-3-Hydroxyhexanoyl-CoA + NAD+ -> 3-Oxohexanoyl-CoA + H+ + NADH  (cytosol)
   Genes: NP_418943.1 or NP_419249.1 or NP_420621.1 or NP_421983.1

25. Acetyl-CoA C-acyltransferase (hexanoyl-CoA) (r), EC 2.3.1.9
   Acetyl-CoA + Hexanoyl-CoA (n-C6:0CoA) <-> 3-Oxooctanoyl-CoA + CoA  (cytosol)
   Genes: NP_418896.1 or NP_419596.1

26. 3-hydroxyacyl-CoA dehydrogenase (3-oxooctanoyl-CoA), EC 1.1.1.35
   3-Oxooctanoyl-CoA + H+ + NADH <-> (S)-3-Hydroxyoctanoyl-CoA + NAD+  (cytosol)
   Genes: NP_419532.1 or NP_421983.1

27. 3-hydroxyacyl-CoA dehydrogenase (3-oxooctanoyl-CoA), EC 1.1.1.35
   (S)-3-Hydroxyoctanoyl-CoA + NAD+ -> 3-Oxooctanoyl-CoA + H+ + NADH  (cytosol)
   Genes: NP_418943.1 or NP_419249.1 or NP_420621.1 or NP_421983.1

28. Acetyl-CoA C-acyltransferase (octanoyl-CoA) (r), EC 2.3.1.9
   Acetyl-CoA + Octanoyl-CoA (n-C8:0CoA) <-> 3-Oxodecanoyl-CoA + CoA  (cytosol)
   Genes: NP_418896.1 or NP_419596.1

29. 3-hydroxyacyl-CoA dehydrogenase (3-oxodecanoyl-CoA), EC 1.1.1.35
   3-Oxodecanoyl-CoA + H+ + NADH <-> (S)-3-Hydroxydecanoyl-CoA + NAD+  (cytosol)
   Genes: NP_419532.1 or NP_421983.1

30. 3-hydroxyacyl-CoA dehydratase (3-hydroxydecanoyl-CoA), EC 4.2.1.74
   (S)-3-Hydroxydecanoyl-CoA <-> Trans-Dec-2-enoyl-CoA + H2O  (cytosol)
   Genes: NP_418826.1 or NP_419172.1 or NP_419763.1 or NP_420531.1 or NP_420621.1 or NP_420622.1 or NP_421377.1 or NP_421983.1

31. Acyl-CoA dehydrogenase (decanoyl-CoA), EC 1.3.99.3
   Decanoyl-CoA (n-C10:0CoA) + FAD <-> Trans-Dec-2-enoyl-CoA + FADH2  (cytosol)
   Genes: NP_418899.1 or NP_420123.1 or NP_420163.1 or NP_420855.1

32. 3-hydroxyacyl-CoA dehydrogenase (3-oxodecanoyl-CoA), EC 1.1.1.35
   (S)-3-Hydroxydecanoyl-CoA + NAD+ -> 3-Oxodecanoyl-CoA + H+ + NADH  (cytosol)
   Genes: NP_418943.1 or NP_419249.1 or NP_420621.1 or NP_421983.1

33. Acetyl-CoA C-acyltransferase (dodecanoyl-CoA) (r), EC 2.3.1.9
   Acetyl-CoA + Dodecanoyl-CoA (n-C12:0CoA) <-> 3-Oxotetradecanoyl-CoA + CoA  (cytosol)
   Genes: NP_418896.1 or NP_419596.1

34. 3-hydroxyacyl-CoA dehydrogenase (3-oxotetradecanoyl-CoA), EC 1.1.1.35
   3-Oxotetradecanoyl-CoA + H+ + NADH <-> (S)-3-Hydroxytetradecanoyl-CoA + NAD+  (cytosol)
   Genes: NP_419532.1 or NP_421983.1

35. 3-hydroxyacyl-CoA dehydrogenase (3-oxotetradecanoyl-CoA), EC 1.1.1.35
   (S)-3-Hydroxytetradecanoyl-CoA + NAD+ -> 3-Oxotetradecanoyl-CoA + H+ + NADH  (cytosol)
   Genes: NP_418943.1 or NP_419249.1 or NP_420621.1 or NP_421983.1

36. Acetyl-CoA C-acyltransferase (tetradecanoyl-CoA) (r), EC 2.3.1.9
   Acetyl-CoA + Tetradecanoyl-CoA (n-C14:0CoA) <-> 3-Oxohexadecanoyl-CoA + CoA  (cytosol)
   Genes: NP_418896.1 or NP_419596.1

37. 3-hydroxyacyl-CoA dehydrogenase (3-oxohexadecanoyl-CoA), EC 1.1.1.35
   3-Oxohexadecanoyl-CoA + H+ + NADH <-> (S)-3-Hydroxyhexadecanoyl-CoA + NAD+  (cytosol)
   Genes: NP_419532.1 or NP_421983.1

38. 3-hydroxyacyl-CoA dehydrogenase (3-oxohexadecanoyl-CoA), EC 1.1.1.35
   (S)-3-Hydroxyhexadecanoyl-CoA + NAD+ -> 3-Oxohexadecanoyl-CoA + H+ + NADH  (cytosol)
   Genes: NP_418943.1 or NP_419249.1 or NP_420621.1 or NP_421983.1

39. Acetyl-CoA acyltransferase (hexadecanoyl-CoA), (r)
   3-Oxooctadecanoyl-CoA + CoA <-> Acetyl-CoA + Palmitoyl-CoA (n-C16:0CoA)  (cytosol)
   Genes: NP_418896.1 or NP_419596.1

40. Acetyl-CoA carboxylase, EC 6.4.1.2
   Acetyl-CoA + ATP + Bicarbonate -> ADP + H+ + Malonyl-CoA + Phosphate  (cytosol)
   Genes: NP_420690.1 and NP_420691.1 and NP_421789.1 and NP_422336.1

41. Malonyl-CoA-ACP transacylase, EC 2.3.1.86
   Acyl carrier protein + Malonyl-CoA <-> CoA + Malonyl-[acyl-carrier protein]  (cytosol)
   Genes: NP_420484.1 or (NP_420484.1 and NP_420487.1)

42. Fatty acid biosynthesis (n-C12:0)
   Acetoacetyl-ACP + 14 H+ + 4 Malonyl-[acyl-carrier protein] + 10 NADPH -> 4 Acyl carrier protein + 4 CO2 + Dodecanoyl-ACP (n-C12:0ACP) + 5 H2O + 10 NADP+  (cytosol)
   Genes: (NP_420485.1 and NP_420488.1 and NP_422511.1 and NP_422514.1) or (NP_420485.1 and NP_422511.1 and NP_422513.1 and NP_422514.1)

43. Acetyl-CoA ACP transacylase, EC 2.3.1.86
   Acyl carrier protein + Acetyl-CoA <-> Acetyl-ACP + CoA  (cytosol)
   Genes: NP_420182.1 or NP_420255.1 or NP_420488.1 or NP_422513.1 or (NP_420182.1 and NP_420487.1)

44. Beta-ketoacyl-ACP synthase, EC 2.3.1.86
   Acetyl-ACP + H+ + Malonyl-[acyl-carrier protein] -> Acyl carrier protein + Acetoacetyl-ACP + CO2  (cytosol)
   Genes: NP_420182.1 or NP_420255.1 or NP_420488.1 or NP_422513.1

45. Fatty acid biosynthesis (n-C14:0)
   Acetoacetyl-ACP + 17 H+ + 5 Malonyl-[acyl-carrier protein] + 12 NADPH -> 5 Acyl carrier protein + 5 CO2 + 6 H2O + Myristoyl-ACP (n-C14:0ACP) + 12 NADP+  (cytosol)
   Genes: (NP_420485.1 and NP_420488.1 and NP_422511.1 and NP_422514.1) or (NP_420485.1 and NP_422511.1 and NP_422513.1 and NP_422514.1)

46. Fatty acid biosynthesis (n-C16:0)
   Acetoacetyl-ACP + 20 H+ + 6 Malonyl-[acyl-carrier protein] + 14 NADPH -> 6 Acyl carrier protein + 6 CO2 + 7 H2O + 14 NADP+ + Palmitoyl-ACP (n-C16:0ACP)  (cytosol)
   Genes: (NP_420485.1 and NP_420488.1 and NP_422511.1 and NP_422514.1) or (NP_420485.1 and NP_422511.1 and NP_422513.1 and NP_422514.1)

47. 3-hydroxy-myristoyl-ACP synthesis
   Dodecanoyl-ACP (n-C12:0ACP) + 2 H+ + Malonyl-[acyl-carrier protein] + NADPH -> (R)-3-Hydroxytetradecanoyl-[acyl-carrier protein] + Acyl carrier protein + CO2 + NADP+  (cytosol)
   Genes: (NP_420485.1 and NP_420488.1) or (NP_420485.1 and NP_422513.1)

48. Beta-ketoacyl-ACP synthase (2), EC 2.3.1.180
   Acetyl-CoA + H+ + Malonyl-[acyl-carrier protein] -> Acetoacetyl-ACP + CO2 + CoA  (cytosol)
   Genes: NP_420182.1 or NP_420255.1 or NP_420488.1

49. Malonyl-ACP decarboxylase, EC 4.1.1.87
   H+ + Malonyl-[acyl-carrier protein] -> Acetyl-ACP + CO2  (cytosol)
   Genes: NP_420182.1 or NP_420255.1 or NP_420488.1 or NP_422513.1

50. Acetyl-CoA C-acyltransferase (decanoyl-CoA) (r), EC 2.3.1.9
   3-Oxododecanoyl-CoA + CoA -> Acetyl-CoA + Decanoyl-CoA (n-C10:0CoA)  (cytosol)
   Genes: NP_418896.1 or NP_419596.1

51. CDP-Diacylglycerol pyrophostatase (Ecoli)
   H2O + 0.02 CDPdiacylglycerol (E coli) -> CMP + 2 H+ + 0.02 Phosphatidate (E.coli)  (cytosol)

52. CDP-Diacylglycerol synthetase (Ecoli)
   CTP + H+ + 0.02 Phosphatidate (E.coli) <-> Diphosphate + 0.02 CDPdiacylglycerol (E coli)  (cytosol)
   Genes: NP_420725.1

53. 3-hydroxyacyl-CoA dehydrogenase (3-oxododecanoyl-CoA), EC 1.1.1.35
   3-Oxododecanoyl-CoA + H+ + NADH <-> (S)-3-Hydroxydodecanoyl-CoA + NAD+  (cytosol)
   Genes: NP_419532.1 or NP_421983.1

54. 3-hydroxyacyl-CoA dehydrogenase (3-oxododecanoyl-CoA), EC 1.1.1.35
   (S)-3-Hydroxydodecanoyl-CoA + NAD+ -> 3-Oxododecanoyl-CoA + H+ + NADH  (cytosol)
   Genes: NP_418943.1 or NP_419249.1 or NP_420621.1 or NP_421983.1

55. 3-hydroxyacyl-CoA dehydrogenase (3-oxooctadecanoyl-CoA), peroxisomal, EC 1.1.1.35
   3-Oxooctadecanoyl-CoA + H+ + NADH <-> (S)-3-Hydroxyoctadecanoyl-CoA + NAD+  (cytosol)
   Genes: NP_419532.1 or NP_421983.1

56. 3-hydroxyacyl-CoA dehydrogenase (3-oxooctadecanoyl-CoA), EC 1.1.1.35
   (S)-3-Hydroxyoctadecanoyl-CoA + NAD+ -> 3-Oxooctadecanoyl-CoA + H+ + NADH  (cytosol)
   Genes: NP_419249.1 or NP_420621.1 or NP_421983.1